AGORA2 Helicobacter pylori Hp M6: Propanoate metabolism
Organism: Helicobacter pylori Hp M6
7 reactions and 10 genes.
Reactions are grouped by the subsystem they have in other AGORA2 strains.

1. ATP:branched-chain-fatty-acid 1-phosphotransferase (BFAPT)
   ATP + proton + Isobutyrate, 2-Methylpropanoate ⇌ 2-Methylpropanoyl phosphate + ADP  (cytoplasm)
   Genes: WP_000909662.1

2. (S)-Methylmalonyl-CoA hydrolase (MMCOAH)
   Water + (S)-methylmalonyl-CoA(5-) ⇌ Methylmalonate + Coenzyme A + proton  (cytoplasm)
   Genes: AYS15_RS05770
   MetaNetX MNXR84987

3. 3-Oxopropanoate:NADP+ oxidoreductase (decarboxylating, CoA-acetylating) (MMSAD5)
   Coenzyme A + 3-oxopropanoate + Nicotinamide adenine dinucleotide phosphate ⇌ proton + Malonyl-CoA + Nicotinamide adenine dinucleotide phosphate - reduced  (cytoplasm)
   Genes: AYS15_RS06880 or WP_000860875.1
   MetaNetX MNXR8994

4. Malonyl CoA pyruvate carboxytransferase (MALCOAPYRCT)
   Malonyl-CoA + Pyruvate ⇌ Acetyl-CoA + Oxaloacetate  (cytoplasm)
   Genes: WP_001124618.1 or AYS15_RS03245
   MetaNetX MNXR14578

5. S 2 Methyl 3 oxopropanoyl CoA pyruvate carboxyltransferase (PYRCT)
   (S)-methylmalonyl-CoA(5-) + Pyruvate ⇌ Oxaloacetate + Propanoyl-CoA  (cytoplasm)
   Genes: WP_001124618.1 or AYS15_RS03245
   MetaNetX MNXR84576

6. Phosphate acetyltransferase (PTA2), EC 2.3.1.8
   hydrogenphosphate + Propanoyl-CoA → Coenzyme A + Propanoyl phosphate  (cytoplasm)
   Genes: AYS15_RS05845 or WP_001191509.1
   MetaNetX MNXR4501

7. Propionate kinase (PPAKr), EC 2.7.2.1
   ADP + Propanoyl phosphate ⇌ ATP + Propionate  (cytoplasm)
   Genes: WP_000404801.1 or AYS15_RS05840
   MetaNetX MNXR4375

Genes: WP_000909662.1, WP_001124618.1, AYS15_RS03245, AYS15_RS05770, AYS15_RS06880, WP_000860875.1, WP_000404801.1, AYS15_RS05840, AYS15_RS05845, WP_001191509.1